Organism: Rattus norvegicus
Category: Metabolite Pathway / Metabolic

Description
Phosphatidylethanolamines (PE) are a class of phospholipids that incorporate a phosphoric acid headgroup into a diacylglycerol backbone. They are the second most abundant phospholipid in eukaryotic cell membranes, and contrary to phosphatidylcholine, it is concentrated with phosphatidylserine in the cell membrane's inner leaflet. In the visualization, all enzymes that are dark green in colour are membrane-localized. The first pathway synthesizes phosphatidylethanolamine from ethanolamine via the Kennedy pathway. First, the cytosol-localized enzyme choline/ethanolamine kinase catalyzes the conversion of choline into phosphocholine. Second, choline-phosphate cytidylyltransferase, localized to the endoplasmic reticulum membrane, catalyzes the conversion of phosphocholine to CDP-choline. Last, choline/ethanolaminephosphotransferase catalyzes phosphatidylcholine biosynthesis from CDP-choline. It requires either magnesium or manganese ions as cofactors. Phosphatidylethanolamine is also synthesized from phosphatidylserine at the mitochondrial inner membrane by phosphatidylserine decarboxylase. Phosphatidylserine, itself, is synthesized using a base-exchange reaction with phosphatidylcholine. This reaction is catalyzed by phosphatidylserine synthase which is located in the endoplasmic reticulum membrane.

Reactions and transport
1. PC(18:3(9Z,12Z,15Z)/18:3(9Z,12Z,15Z)) + L-Serine => PS(18:3(9Z,12Z,15Z)/18:3(9Z,12Z,15Z)) + Choline; catalysed by Phosphatidylserine synthase 1 (Ptdss1); EC 2.7.8.-
2. Transport: PS(18:3(9Z,12Z,15Z)/18:3(9Z,12Z,15Z)) [Endoplasmic Reticulum Membrane] => PS(18:3(9Z,12Z,15Z)/18:3(9Z,12Z,15Z)) [Mitochondrial Inner Membrane]
3. PS(18:3(9Z,12Z,15Z)/18:3(9Z,12Z,15Z)) => Carbon dioxide + PE(18:3(9Z,12Z,15Z)/18:3(9Z,12Z,15Z)); catalysed by Phosphatidylserine decarboxylase proenzyme, mitochondrial (Pisd)
4. Transport: PE(18:3(9Z,12Z,15Z)/18:3(9Z,12Z,15Z)) [Endoplasmic Reticulum Membrane] => PE(18:3(9Z,12Z,15Z)/18:3(9Z,12Z,15Z)) [Mitochondrial Inner Membrane]
5. Ethanolamine + Adenosine triphosphate => Adenosine diphosphate + Hydrogen Ion + O-Phosphoethanolamine; catalysed by Choline/ethanolamine kinase (Chka); EC 2.7.1.82
6. Cytidine triphosphate + O-Phosphoethanolamine => CDP-Ethanolamine + Pyrophosphate; catalysed by Ethanolamine-phosphate cytidylyltransferase (Pcyt2); EC 2.7.7.14
7. CDP-Ethanolamine + DG(18:3(9Z,12Z,15Z)/18:3(9Z,12Z,15Z)/0:0) => Cytidine monophosphate + PE(18:3(9Z,12Z,15Z)/18:3(9Z,12Z,15Z)); catalysed by Cholinephosphotransferase 1 (Chpt1)

Linked pathways
Phosphatidylcholine Biosynthesis via PC(18:3(9Z,12Z,15Z)/18:3(9Z,12Z,15Z))

Proteins
Phosphatidylserine decarboxylase proenzyme, mitochondrial (Pisd, D3ZAW2); Phosphatidylserine synthase 1 (Ptdss1, Q5PQL5); Ethanolamine-phosphate cytidylyltransferase (Pcyt2, O88637); Choline kinase alpha (Chka, Q01134); Cholinephosphotransferase 1 (Chpt1, Q66H21)

Metabolites
Adenosine diphosphate; Adenosine triphosphate; CDP-Ethanolamine; Carbon dioxide; Choline; Cytidine monophosphate; Cytidine triphosphate; DG(18:3(9Z,12Z,15Z)/18:3(9Z,12Z,15Z)/0:0); Ethanolamine; Hydrogen Ion; L-Serine; O-Phosphoethanolamine; PC(18:3(9Z,12Z,15Z)/18:3(9Z,12Z,15Z)); PE(18:3(9Z,12Z,15Z)/18:3(9Z,12Z,15Z)); PS(18:3(9Z,12Z,15Z)/18:3(9Z,12Z,15Z)); Pyrophosphate

References
PMID 15057822, PMID 15632090, PMID 22673903, PMID 15489334, PMID 6862014, PMID 2618245

Pathway: Phosphatidylethanolamine Biosynthesis PE(18:3(9Z,12Z,15Z)/18:3(9Z,12Z,15Z)) (SMP0087725, PW088744)